AGORA2 Escherichia coli O104 H4 str Ec11 5603: Transport, periplasmatic (part 6 of 6)
Organism: Escherichia coli O104 H4 str Ec11 5603
1159 reactions.

reaction | equation | compartment | EC | gene rule | PMID
beta-glucuronidase reaction product export SCH 57871, periplasmatic | SCH 57871 [cytosol] => SCH 57871 [periplasm] | several | - | - | -
SCH 57871 diffusion extracellular to periplasm | SCH 57871 [extracellular space] <=> SCH 57871 [periplasm] | several | - | - | -
selenite diffusion extracellular to periplasm | selenite [extracellular space] <=> selenite [periplasm] | several | - | - | -
selenate diffusion extracellular to periplasm | selenate [extracellular space] <=> selenate [periplasm] | several | - | - | -
D-serine diffusion extracellular to periplasm | D-serine [extracellular space] <=> D-serine [periplasm] | several | - | - | -
d_Serine transport via proton symport, periplasmatic | H+ [periplasm] + D-serine [periplasm] <=> H+ [cytosol] + D-serine [cytosol] | several | - | - | -
L-serine diffusion extracellular to periplasm | L-serine [extracellular space] <=> L-serine [periplasm] | several | - | - | -
Major Facilitator (Mfs) Tcdb:2.A.18.8.1, periplasmatic | H+ [periplasm] + L-serine [periplasm] => H+ [cytosol] + L-serine [cytosol] | several | - | - | -
Major Facilitator (Mfs) Tcdb:2.A.1.44.1, periplasmatic | L-serine [periplasm] <=> L-serine [cytosol] | several | - | - | -
Nw 1689 Acyl Glucuronide diffusion extracellular to periplasm | Nw 1689 Acyl Glucuronide [extracellular space] <=> Nw 1689 Acyl Glucuronide [periplasm] | several | - | - | -
Glucuronate transport in via proton symport Nw 1689 Acyl Glucuronide, periplasmatic | H+ [periplasm] + Nw 1689 Acyl Glucuronide [periplasm] => H+ [cytosol] + Nw 1689 Acyl Glucuronide [cytosol] | several | - | - | -
beta-glucuronidase reaction product export Nw 1689 (N-Dealkylated Safinamide), periplasmatic | Nw 1689 (N-Dealkylated Safinamide) [cytosol] => Nw 1689 (N-Dealkylated Safinamide) [periplasm] | several | - | - | -
Nw 1689 (N-Dealkylated Safinamide) diffusion extracellular to periplasm | Nw 1689 (N-Dealkylated Safinamide) [extracellular space] <=> Nw 1689 (N-Dealkylated Safinamide) [periplasm] | several | - | - | -
Sulfathiazole Glucuronide diffusion extracellular to periplasm | Sulfathiazole Glucuronide [extracellular space] <=> Sulfathiazole Glucuronide [periplasm] | several | - | - | -
Glucuronate transport in via proton symport Sulfathiazole Glucuronide, periplasmatic | H+ [periplasm] + Sulfathiazole Glucuronide [periplasm] => H+ [cytosol] + Sulfathiazole Glucuronide [cytosol] | several | - | - | -
beta-glucuronidase reaction product export Sulfathiazole, periplasmatic | Sulfathiazole [cytosol] => Sulfathiazole [periplasm] | several | - | - | -
Sulfathiazole diffusion extracellular to periplasm | Sulfathiazole [extracellular space] <=> Sulfathiazole [periplasm] | several | - | - | -
Siroheme diffusion extracellular to periplasm | Siroheme [extracellular space] <=> Siroheme [periplasm] | several | - | - | -
Siroheme transport via ABC system, periplasmatic | ATP [cytosol] + H2O [cytosol] + Siroheme [periplasm] => ADP [cytosol] + H+ [cytosol] + phosphate [cytosol] + Siroheme [cytosol] | several | - | - | -
simvastatin-acyl-glucuronide diffusion extracellular to periplasm | simvastatin-acyl-glucuronide [extracellular space] <=> simvastatin-acyl-glucuronide [periplasm] | several | - | - | -
Glucuronate transport in via proton symport simvastatin-acyl-glucuronide, periplasmatic | H+ [periplasm] + simvastatin-acyl-glucuronide [periplasm] => H+ [cytosol] + simvastatin-acyl-glucuronide [cytosol] | several | - | - | -
2-Sulfamoylacetylphenol Glucuronide diffusion extracellular to periplasm | 2-Sulfamoylacetylphenol Glucuronide [extracellular space] <=> 2-Sulfamoylacetylphenol Glucuronide [periplasm] | several | - | - | -
Glucuronate transport in via proton symport 2-Sulfamoylacetylphenol Glucuronide, periplasmatic | H+ [periplasm] + 2-Sulfamoylacetylphenol Glucuronide [periplasm] => H+ [cytosol] + 2-Sulfamoylacetylphenol Glucuronide [cytosol] | several | - | - | -
beta-glucuronidase reaction product export 2-Sulfamoylacetylphenol, periplasmatic | 2-Sulfamoylacetylphenol [cytosol] => 2-Sulfamoylacetylphenol [periplasm] | several | - | - | -
2-Sulfamoylacetylphenol diffusion extracellular to periplasm | 2-Sulfamoylacetylphenol [extracellular space] <=> 2-Sulfamoylacetylphenol [periplasm] | several | - | - | -
beta-glucuronidase reaction product export simvastatin dihydroxy acid form, periplasmatic | simvastatin dihydroxy acid form [cytosol] => simvastatin dihydroxy acid form [periplasm] | several | - | - | -
simvastatin dihydroxy acid form diffusion extracellular to periplasm | simvastatin dihydroxy acid form [extracellular space] <=> simvastatin dihydroxy acid form [periplasm] | several | - | - | -
SN38 glucuronide diffusion extracellular to periplasm | SN38 glucuronide [extracellular space] <=> SN38 glucuronide [periplasm] | several | - | - | -
Glucuronate transport in via proton symport SN38 glucuronide, periplasmatic | H+ [periplasm] + SN38 glucuronide [periplasm] => H+ [cytosol] + SN38 glucuronide [cytosol] | several | - | - | -
beta-glucuronidase reaction product export SN-38 (active metabolite of irinotecan), periplasmatic | SN-38 [cytosol] => SN-38 [periplasm] | several | - | - | -
SN-38 diffusion extracellular to periplasm | SN-38 [extracellular space] <=> SN-38 [periplasm] | several | - | - | -
sulfate diffusion extracellular to periplasm | sulfate [extracellular space] <=> sulfate [periplasm] | several | - | - | -
sulfate transport in via proton symport, periplasmatic | H+ [periplasm] + sulfate [periplasm] <=> H+ [cytosol] + sulfate [cytosol] | several | - | - | -
sulfate transport via ABC system, periplasmatic | ATP [cytosol] + H2O [cytosol] + sulfate [periplasm] => ADP [cytosol] + H+ [cytosol] + phosphate [cytosol] + sulfate [cytosol] | several | 3.6.3.25 | - | -
Spermidine diffusion extracellular to periplasm | Spermidine [extracellular space] <=> Spermidine [periplasm] | several | - | - | -
spermidine transport via ABC system, periplasmatic | ATP [cytosol] + H2O [cytosol] + Spermidine [periplasm] => ADP [cytosol] + H+ [cytosol] + phosphate [cytosol] + Spermidine [cytosol] | several | 3.6.3.31 | - | -
Sulfinpyrazone Glucuronide diffusion extracellular to periplasm | Sulfinpyrazone Glucuronide [extracellular space] <=> Sulfinpyrazone Glucuronide [periplasm] | several | - | - | -
Glucuronate transport in via proton symport Sulfinpyrazone Glucuronide, periplasmatic | H+ [periplasm] + Sulfinpyrazone Glucuronide [periplasm] => H+ [cytosol] + Sulfinpyrazone Glucuronide [cytosol] | several | - | - | -
Sulfinpyrazone Sulfone Glucuronide diffusion extracellular to periplasm | Sulfinpyrazone Sulfone Glucuronide [extracellular space] <=> Sulfinpyrazone Sulfone Glucuronide [periplasm] | several | - | - | -
Glucuronate transport in via proton symport Sulfinpyrazone Sulfone Glucuronide, periplasmatic | H+ [periplasm] + Sulfinpyrazone Sulfone Glucuronide [periplasm] => H+ [cytosol] + Sulfinpyrazone Sulfone Glucuronide [cytosol] | several | - | - | -
beta-glucuronidase reaction product export Sulfinpyrazone Sulfone, periplasmatic | Sulfinpyrazone Sulfone [cytosol] => Sulfinpyrazone Sulfone [periplasm] | several | - | - | -
Sulfinpyrazone Sulfone diffusion extracellular to periplasm | Sulfinpyrazone Sulfone [extracellular space] <=> Sulfinpyrazone Sulfone [periplasm] | several | - | - | -
beta-glucuronidase reaction product export Sulfinpyrazone, periplasmatic | Sulfinpyrazone [cytosol] => Sulfinpyrazone [periplasm] | several | - | - | -
Sulfinpyrazone diffusion extracellular to periplasm | Sulfinpyrazone [extracellular space] <=> Sulfinpyrazone [periplasm] | several | - | - | -
Sitagliptin M3 (Ether Glucuronide Conjugate Of A Hydroxylated Derivative) diffusion extracellular to periplasm | Sitagliptin M3 (Ether Glucuronide Conjugate Of A Hydroxylated Derivative) [extracellular space] <=> Sitagliptin M3 (Ether Glucuronide Conjugate Of A Hydroxylated Derivative) [periplasm] | several | - | - | -
Glucuronate transport in via proton symport Sitagliptin M3 (Ether Glucuronide Conjugate Of A Hydroxylated Derivative), periplasm... <Preview truncated at 128 characters> | H+ [periplasm] + Sitagliptin M3 (Ether Glucuronide Conjugate Of A Hydroxylated Derivative) [periplasm] => H+ [cytosol] + Sitagliptin M3 (Ether Glucuronide Conjugate Of A Hydroxylated Derivative) [cytosol] | several | - | - | -
Sitagliptin M4 (N-Carbomyl Glucuronide Conjugate) diffusion extracellular to periplasm | Sitagliptin M4 (N-Carbomyl Glucuronide Conjugate) [extracellular space] <=> Sitagliptin M4 (N-Carbomyl Glucuronide Conjugate) [periplasm] | several | - | - | -
Glucuronate transport in via proton symport Sitagliptin M4 (N-Carbomyl Glucuronide Conjugate), periplasmatic | H+ [periplasm] + Sitagliptin M4 (N-Carbomyl Glucuronide Conjugate) [periplasm] => H+ [cytosol] + Sitagliptin M4 (N-Carbomyl Glucuronide Conjugate) [cytosol] | several | - | - | -
beta-glucuronidase reaction product export Sitagliptin, periplasmatic | Sitagliptin [cytosol] => Sitagliptin [periplasm] | several | - | - | -
Sitagliptin diffusion extracellular to periplasm | Sitagliptin [extracellular space] <=> Sitagliptin [periplasm] | several | - | - | -
Stachyose diffusion extracellular to periplasm | Stachyose [extracellular space] <=> Stachyose [periplasm] | several | - | - | -
stachyose transport via ABC system (import), periplasmatic | ATP [cytosol] + H2O [cytosol] + Stachyose [periplasm] => ADP [cytosol] + H+ [cytosol] + phosphate [cytosol] + Stachyose [cytosol] | several | - | - | -
Sucrose diffusion extracellular to periplasm | Sucrose [extracellular space] <=> Sucrose [periplasm] | several | - | - | -
sucrose transport via PEP:Pyr PTS, periplasmatic | Phosphoenolpyruvate [cytosol] + Sucrose [periplasm] => Pyruvate [cytosol] + Sucrose 6-phosphate [cytosol] | several | - | - | -
sulfoacetate diffusion extracellular to periplasm | sulfoacetate [extracellular space] <=> sulfoacetate [periplasm] | several | - | - | -
sulfoacetate transport via ABC system, periplasmatic | ATP [cytosol] + H2O [cytosol] + sulfoacetate [periplasm] => ADP [cytosol] + H+ [cytosol] + phosphate [cytosol] + sulfoacetate [cytosol] | several | - | - | -
S-4-Hydroxywarfarin Glucuronate diffusion extracellular to periplasm | S-4-Hydroxywarfarin Glucuronate [extracellular space] <=> S-4-Hydroxywarfarin Glucuronate [periplasm] | several | - | - | -
Glucuronate transport in via proton symport S-4-Hydroxywarfarin Glucuronate, periplasmatic | S-4-Hydroxywarfarin Glucuronate [periplasm] + H+ [periplasm] => S-4-Hydroxywarfarin Glucuronate [cytosol] + H+ [cytosol] | several | - | - | -
beta-glucuronidase reaction product export S-4-Hydroxywarfarin, periplasmatic | S-4-Hydroxywarfarin [cytosol] => S-4-Hydroxywarfarin [periplasm] | several | - | - | -
S-4-Hydroxywarfarin diffusion extracellular to periplasm | S-4-Hydroxywarfarin [extracellular space] <=> S-4-Hydroxywarfarin [periplasm] | several | - | - | -
S-6-Hydroxywarfarin Glucuronate diffusion extracellular to periplasm | S-6-Hydroxywarfarin Glucuronate [extracellular space] <=> S-6-Hydroxywarfarin Glucuronate [periplasm] | several | - | - | -
Glucuronate transport in via proton symport S-6-Hydroxywarfarin Glucuronate, periplasmatic | S-6-Hydroxywarfarin Glucuronate [periplasm] + H+ [periplasm] => S-6-Hydroxywarfarin Glucuronate [cytosol] + H+ [cytosol] | several | - | - | -
beta-glucuronidase reaction product export S-6-Hydroxywarfarin, periplasmatic | S-6-Hydroxywarfarin [cytosol] => S-6-Hydroxywarfarin [periplasm] | several | - | - | -
S-6-Hydroxywarfarin diffusion extracellular to periplasm | S-6-Hydroxywarfarin [extracellular space] <=> S-6-Hydroxywarfarin [periplasm] | several | - | - | -
D-Tagaturonate diffusion extracellular to periplasm | D-Tagaturonate [extracellular space] <=> D-Tagaturonate [periplasm] | several | - | - | -
D-Tagaturonate transport via ABC system, periplasmatic | ATP [cytosol] + H2O [cytosol] + D-Tagaturonate [periplasm] => ADP [cytosol] + H+ [cytosol] + phosphate [cytosol] + D-Tagaturonate [cytosol] | several | - | - | -
N-(2-Methyl-3-Chlorophenyl)-Anthranilic Acid diffusion extracellular to periplasm | N-(2-Methyl-3-Chlorophenyl)-Anthranilic Acid [extracellular space] <=> N-(2-Methyl-3-Chlorophenyl)-Anthranilic Acid [periplasm] | several | - | - | -
Glucuronate transport in via proton symport N-(2-Methyl-3-Chlorophenyl)-Anthranilic Acid, periplasmatic | H+ [periplasm] + N-(2-Methyl-3-Chlorophenyl)-Anthranilic Acid [periplasm] => H+ [cytosol] + N-(2-Methyl-3-Chlorophenyl)-Anthranilic Acid [cytosol] | several | - | - | -
Taurine diffusion extracellular to periplasm | Taurine [extracellular space] <=> Taurine [periplasm] | several | - | - | -
taurine transport via ABC system, periplasmatic | ATP [cytosol] + H2O [cytosol] + Taurine [periplasm] => ADP [cytosol] + H+ [cytosol] + phosphate [cytosol] + Taurine [cytosol] | several | 3.6.3.36 | - | -
Taurocholate diffusion extracellular to periplasm | taurocholate [extracellular space] <=> taurocholate [periplasm] | several | - | - | -
taurochenodeoxycholate diffusion extracellular to periplasm | taurochenodeoxycholate [extracellular space] <=> taurochenodeoxycholate [periplasm] | several | - | - | -
Taurodeoxycholic acid diffusion extracellular to periplasm | Taurodeoxycholic acid [extracellular space] <=> Taurodeoxycholic acid [periplasm] | several | - | - | -
Troglitazone Glucuronide diffusion extracellular to periplasm | Troglitazone Glucuronide [extracellular space] <=> Troglitazone Glucuronide [periplasm] | several | - | - | -
Glucuronate transport in via proton symport Troglitazone Glucuronide, periplasmatic | H+ [periplasm] + Troglitazone Glucuronide [periplasm] => H+ [cytosol] + Troglitazone Glucuronide [cytosol] | several | - | - | -
beta-glucuronidase reaction product export Troglitazone, periplasmatic | Troglitazone [cytosol] => Troglitazone [periplasm] | several | - | - | -
Troglitazone diffusion extracellular to periplasm | Troglitazone [extracellular space] <=> Troglitazone [periplasm] | several | - | - | -
Tetrahydrofolate secretion, periplasmatic | 5,6,7,8-Tetrahydrofolate [cytosol] => 5,6,7,8-Tetrahydrofolate [periplasm] | several | - | - | -
5,6,7,8-Tetrahydrofolate diffusion extracellular to periplasm | 5,6,7,8-Tetrahydrofolate [extracellular space] <=> 5,6,7,8-Tetrahydrofolate [periplasm] | several | - | - | -
Thiamin diffusion extracellular to periplasm | Thiamin [extracellular space] <=> Thiamin [periplasm] | several | - | - | -
thiamine transport via ABC system, periplasmatic | ATP [cytosol] + H2O [cytosol] + Thiamin [periplasm] => ADP [cytosol] + H+ [cytosol] + phosphate [cytosol] + Thiamin [cytosol] | several | - | - | -
Thiamine export via diffusion, periplasmatic | Thiamin [cytosol] => Thiamin [periplasm] | several | - | - | -
L-threonine diffusion extracellular to periplasm | L-threonine [extracellular space] <=> L-threonine [periplasm] | several | - | - | -
L-threonine reversible transport via proton symport, periplasmatic | H+ [periplasm] + L-threonine [periplasm] <=> H+ [cytosol] + L-threonine [cytosol] | several | - | - | -
beta-glucuronidase reaction product export thiomethyl-sulphoxide-conjugate-acetaminophen, periplasmatic | thiomethyl-sulphoxide-conjugate-acetaminophen [cytosol] => thiomethyl-sulphoxide-conjugate-acetaminophen [periplasm] | several | - | - | -
thiomethyl-sulphoxide-conjugate-acetaminophen diffusion extracellular to periplasm | thiomethyl-sulphoxide-conjugate-acetaminophen [extracellular space] <=> thiomethyl-sulphoxide-conjugate-acetaminophen [periplasm] | several | - | - | -
Thymidine diffusion extracellular to periplasm | Thymidine [extracellular space] <=> Thymidine [periplasm] | several | - | - | -
Thymidine Transport in via Proton Symport Reversible, periplasmatic | H+ [periplasm] + Thymidine [periplasm] <=> H+ [cytosol] + Thymidine [cytosol] | several | - | - | -
Thymidine Transport in via Sodium Symport, periplasmatic | Sodium [periplasm] + Thymidine [periplasm] => Sodium [cytosol] + Thymidine [cytosol] | several | - | - | -
beta-glucuronidase reaction product export Tolfenamic Acid 1A, periplasmatic | Tolfenamic Acid 1A [cytosol] => Tolfenamic Acid 1A [periplasm] | several | - | - | -
Tolfenamic Acid 1A diffusion extracellular to periplasm | Tolfenamic Acid 1A [extracellular space] <=> Tolfenamic Acid 1A [periplasm] | several | - | - | -
beta-glucuronidase reaction product export Tolfenamic Acid 1B, periplasmatic | Tolfenamic Acid 1B [cytosol] => Tolfenamic Acid 1B [periplasm] | several | - | - | -
Tolfenamic Acid 1B diffusion extracellular to periplasm | Tolfenamic Acid 1B [extracellular space] <=> Tolfenamic Acid 1B [periplasm] | several | - | - | -
beta-glucuronidase reaction product export Tolfenamic Acid 1X, periplasmatic | Tolfenamic Acid 1X [cytosol] => Tolfenamic Acid 1X [periplasm] | several | - | - | -
Tolfenamic Acid 1X diffusion extracellular to periplasm | Tolfenamic Acid 1X [extracellular space] <=> Tolfenamic Acid 1X [periplasm] | several | - | - | -
beta-glucuronidase reaction product export Tolfenamic Acid 2A, periplasmatic | Tolfenamic Acid 2A [cytosol] => Tolfenamic Acid 2A [periplasm] | several | - | - | -
Tolfenamic Acid 2A diffusion extracellular to periplasm | Tolfenamic Acid 2A [extracellular space] <=> Tolfenamic Acid 2A [periplasm] | several | - | - | -
beta-glucuronidase reaction product export Tolfenamic Acid 2, periplasmatic | Tolfenamic Acid 2 [cytosol] => Tolfenamic Acid 2 [periplasm] | several | - | - | -
Tolfenamic Acid 2 diffusion extracellular to periplasm | Tolfenamic Acid 2 [extracellular space] <=> Tolfenamic Acid 2 [periplasm] | several | - | - | -
beta-glucuronidase reaction product export Tolfenamic Acid 3, periplasmatic | Tolfenamic Acid 3 [cytosol] => Tolfenamic Acid 3 [periplasm] | several | - | - | -
Tolfenamic Acid 3 diffusion extracellular to periplasm | Tolfenamic Acid 3 [extracellular space] <=> Tolfenamic Acid 3 [periplasm] | several | - | - | -
beta-glucuronidase reaction product export Tolfenamic Acid 4, periplasmatic | Tolfenamic Acid 4 [cytosol] => Tolfenamic Acid 4 [periplasm] | several | - | - | -
Tolfenamic Acid 4 diffusion extracellular to periplasm | Tolfenamic Acid 4 [extracellular space] <=> Tolfenamic Acid 4 [periplasm] | several | - | - | -
N-(2-Hydroxymethyl-3-Chlorophenyl)-Anthranilic Acid  diffusion extracellular to periplasm | N-(2-Hydroxymethyl-3-Chlorophenyl)-Anthranilic Acid [extracellular space] <=> N-(2-Hydroxymethyl-3-Chlorophenyl)-Anthranilic Acid [periplasm] | several | - | - | -
Glucuronate transport in via proton symport N-(2-Hydroxymethyl-3-Chlorophenyl)-Anthranilic Acid, periplasmatic | H+ [periplasm] + N-(2-Hydroxymethyl-3-Chlorophenyl)-Anthranilic Acid [periplasm] => H+ [cytosol] + N-(2-Hydroxymethyl-3-Chlorophenyl)-Anthranilic Acid [cytosol] | several | - | - | -
N-(2-Hydroxymethyl-3-Chloro-4-Hydroxyphenyl)-Anthranilic Acid  diffusion extracellular to periplasm | N-(2-Hydroxymethyl-3-Chloro-4-Hydroxyphenyl)-Anthranilic Acid [extracellular space] <=> N-(2-Hydroxymethyl-3-Chloro-4-Hydroxyphenyl)-Anthranilic Acid [periplasm] | several | - | - | -
Glucuronate transport in via proton symport N-(2-Hydroxymethyl-3-Chloro-4-Hydroxyphenyl)-Anthranilic Acid, periplasmatic | H+ [periplasm] + N-(2-Hydroxymethyl-3-Chloro-4-Hydroxyphenyl)-Anthranilic Acid [periplasm] => H+ [cytosol] + N-(2-Hydroxymethyl-3-Chloro-4-Hydroxyphenyl)-Anthranilic Acid [cytosol] | several | - | - | -
N-(2-Formyl-3-Chlorophenyl) Anthranilic Acid  diffusion extracellular to periplasm | N-(2-Formyl-3-Chlorophenyl) Anthranilic Acid [extracellular space] <=> N-(2-Formyl-3-Chlorophenyl) Anthranilic Acid [periplasm] | several | - | - | -
Glucuronate transport in via proton symport N-(2-Formyl-3-Chlorophenyl) Anthranilic Acid, periplasmatic | H+ [periplasm] + N-(2-Formyl-3-Chlorophenyl) Anthranilic Acid [periplasm] => H+ [cytosol] + N-(2-Formyl-3-Chlorophenyl) Anthranilic Acid [cytosol] | several | - | - | -
Tolfenamic Acid M4A diffusion extracellular to periplasm | Tolfenamic Acid M4A [extracellular space] <=> Tolfenamic Acid M4A [periplasm] | several | - | - | -
Glucuronate transport in via proton symport Tolfenamic Acid M4A, periplasmatic | H+ [periplasm] + Tolfenamic Acid M4A [periplasm] => H+ [cytosol] + Tolfenamic Acid M4A [cytosol] | several | - | - | -
N-(2-Methyl-3- Chloro-4-Hydroxyphenyl)-Anthranilic Acid  diffusion extracellular to periplasm | N-(2-Methyl-3- Chloro-4-Hydroxyphenyl)-Anthranilic Acid [extracellular space] <=> N-(2-Methyl-3- Chloro-4-Hydroxyphenyl)-Anthranilic Acid [periplasm] | several | - | - | -
Glucuronate transport in via proton symport N-(2-Methyl-3- Chloro-4-Hydroxyphenyl)-Anthranilic Acid, periplasmatic | H+ [periplasm] + N-(2-Methyl-3- Chloro-4-Hydroxyphenyl)-Anthranilic Acid [periplasm] => H+ [cytosol] + N-(2-Methyl-3- Chloro-4-Hydroxyphenyl)-Anthranilic Acid [cytosol] | several | - | - | -
Tolfenamic Acid M5A diffusion extracellular to periplasm | Tolfenamic Acid M5A [extracellular space] <=> Tolfenamic Acid M5A [periplasm] | several | - | - | -
Glucuronate transport in via proton symport Tolfenamic Acid M5A, periplasmatic | H+ [periplasm] + Tolfenamic Acid M5A [periplasm] => H+ [cytosol] + Tolfenamic Acid M5A [cytosol] | several | - | - | -
Tolfenamic Acid M5B diffusion extracellular to periplasm | Tolfenamic Acid M5B [extracellular space] <=> Tolfenamic Acid M5B [periplasm] | several | - | - | -
Glucuronate transport in via proton symport Tolfenamic Acid M5B, periplasmatic | H+ [periplasm] + Tolfenamic Acid M5B [periplasm] => H+ [cytosol] + Tolfenamic Acid M5B [cytosol] | several | - | - | -
N-(2-Methyl-3-Chloro-5-Hydroxyphenyl)-Anthranilic Acid  diffusion extracellular to periplasm | N-(2-Methyl-3-Chloro-5-Hydroxyphenyl)-Anthranilic Acid [extracellular space] <=> N-(2-Methyl-3-Chloro-5-Hydroxyphenyl)-Anthranilic Acid [periplasm] | several | - | - | -
Glucuronate transport in via proton symport N-(2-Methyl-3-Chloro-5-Hydroxyphenyl)-Anthranilic Acid, periplasmatic | H+ [periplasm] + N-(2-Methyl-3-Chloro-5-Hydroxyphenyl)-Anthranilic Acid [periplasm] => H+ [cytosol] + N-(2-Methyl-3-Chloro-5-Hydroxyphenyl)-Anthranilic Acid [cytosol] | several | - | - | -
beta-glucuronidase reaction product export N-(2-Methyl-3-Chloro-5-Hydroxyphenyl)-Anthranilic Acid, periplasmatic | N-(2-Methyl-3-Chloro-5-Hydroxyphenyl)-Anthranilic Acid [cytosol] => N-(2-Methyl-3-Chloro-5-Hydroxyphenyl)-Anthranilic Acid [periplasm] | several | - | - | -
N-(2-Carboxy-3-Chlorophenyl)-Anthranilic Acid  diffusion extracellular to periplasm | N-(2-Carboxy-3-Chlorophenyl)-Anthranilic Acid [extracellular space] <=> N-(2-Carboxy-3-Chlorophenyl)-Anthranilic Acid [periplasm] | several | - | - | -
Glucuronate transport in via proton symport N-(2-Carboxy-3-Chlorophenyl)-Anthranilic Acid, periplasmatic | H+ [periplasm] + N-(2-Carboxy-3-Chlorophenyl)-Anthranilic Acid [periplasm] => H+ [cytosol] + N-(2-Carboxy-3-Chlorophenyl)-Anthranilic Acid [cytosol] | several | - | - | -
N-(2-Methyl-3-Chloro-4-Metoxyphenyl)-Anthranilic Acid  diffusion extracellular to periplasm | N-(2-Methyl-3-Chloro-4-Metoxyphenyl)-Anthranilic Acid [extracellular space] <=> N-(2-Methyl-3-Chloro-4-Metoxyphenyl)-Anthranilic Acid [periplasm] | several | - | - | -
Glucuronate transport in via proton symport N-(2-Methyl-3-Chloro-4-Metoxyphenyl)-Anthranilic Acid, periplasmatic | H+ [periplasm] + N-(2-Methyl-3-Chloro-4-Metoxyphenyl)-Anthranilic Acid [periplasm] => H+ [cytosol] + N-(2-Methyl-3-Chloro-4-Metoxyphenyl)-Anthranilic Acid [cytosol] | several | - | - | -
beta-glucuronidase reaction product export Tolfenamic Acid, periplasmatic | Tolfenamic Acid [cytosol] => Tolfenamic Acid [periplasm] | several | - | - | -
Tolfenamic Acid diffusion extracellular to periplasm | Tolfenamic Acid [extracellular space] <=> Tolfenamic Acid [periplasm] | several | - | - | -
Telmisartan Glucuronide diffusion extracellular to periplasm | Telmisartan Glucuronide [extracellular space] <=> Telmisartan Glucuronide [periplasm] | several | - | - | -
Glucuronate transport in via proton symport Telmisartan Glucuronide, periplasmatic | H+ [periplasm] + Telmisartan Glucuronide [periplasm] => H+ [cytosol] + Telmisartan Glucuronide [cytosol] | several | - | - | -
beta-glucuronidase reaction product export Telmisartan, periplasmatic | Telmisartan [cytosol] => Telmisartan [periplasm] | several | - | - | -
Telmisartan diffusion extracellular to periplasm | Telmisartan [extracellular space] <=> Telmisartan [periplasm] | several | - | - | -
beta-glucuronidase reaction product export thiomethyl-conjugate-acetaminophen, periplasmatic | thiomethyl-conjugate-acetaminophen [cytosol] => thiomethyl-conjugate-acetaminophen [periplasm] | several | - | - | -
thiomethyl-conjugate-acetaminophen diffusion extracellular to periplasm | thiomethyl-conjugate-acetaminophen [extracellular space] <=> thiomethyl-conjugate-acetaminophen [periplasm] | several | - | - | -
Trimethylamine N-oxide diffusion extracellular to periplasm | Trimethylamine N-oxide [extracellular space] <=> Trimethylamine N-oxide [periplasm] | several | - | - | -
trimethylamine diffusion extracellular to periplasm | trimethylamine [extracellular space] <=> trimethylamine [periplasm] | several | - | - | -
Tolcapone N-Acetyl Amino Glucuronide diffusion extracellular to periplasm | Tolcapone N-Acetyl Amino Glucuronide [extracellular space] <=> Tolcapone N-Acetyl Amino Glucuronide [periplasm] | several | - | - | -
Glucuronate transport in via proton symport Tolcapone N-Acetyl Amino Glucuronide, periplasmatic | H+ [periplasm] + Tolcapone N-Acetyl Amino Glucuronide [periplasm] => H+ [cytosol] + Tolcapone N-Acetyl Amino Glucuronide [cytosol] | several | - | - | -
beta-glucuronidase reaction product export Tolcapone N-Acetyl Amino Metabolite, periplasmatic | Tolcapone N-Acetyl Amino Metabolite [cytosol] => Tolcapone N-Acetyl Amino Metabolite [periplasm] | several | - | - | -
Tolcapone N-Acetyl Amino Metabolite diffusion extracellular to periplasm | Tolcapone N-Acetyl Amino Metabolite [extracellular space] <=> Tolcapone N-Acetyl Amino Metabolite [periplasm] | several | - | - | -
Tolcapone Amine Glucuronide diffusion extracellular to periplasm | Tolcapone Amine Glucuronide [extracellular space] <=> Tolcapone Amine Glucuronide [periplasm] | several | - | - | -
Glucuronate transport in via proton symport Tolcapone Amine Glucuronide, periplasmatic | H+ [periplasm] + Tolcapone Amine Glucuronide [periplasm] => H+ [cytosol] + Tolcapone Amine Glucuronide [cytosol] | several | - | - | -
beta-glucuronidase reaction product export Tolcapone Amine Derivative, periplasmatic | Tolcapone Amine Derivative [cytosol] => Tolcapone Amine Derivative [periplasm] | several | - | - | -
Tolcapone Amine Derivative diffusion extracellular to periplasm | Tolcapone Amine Derivative [extracellular space] <=> Tolcapone Amine Derivative [periplasm] | several | - | - | -
Tolcapone 3-Beta-D-Glucuronide diffusion extracellular to periplasm | Tolcapone 3-Beta-D-Glucuronide [extracellular space] <=> Tolcapone 3-Beta-D-Glucuronide [periplasm] | several | - | - | -
Glucuronate transport in via proton symport Tolcapone 3-Beta-D-Glucuronide, periplasmatic | H+ [periplasm] + Tolcapone 3-Beta-D-Glucuronide [periplasm] => H+ [cytosol] + Tolcapone 3-Beta-D-Glucuronide [cytosol] | several | - | - | -
beta-glucuronidase reaction product export Tolcapone?Ñ?è, periplasmatic | Tolcapone [cytosol] => Tolcapone [periplasm] | several | - | - | -
Tolcapone?Ñ?è diffusion extracellular to periplasm | Tolcapone [extracellular space] <=> Tolcapone [periplasm] | several | - | - | -
beta-glucuronidase reaction product export Tempol Hydroxylamine, periplasmatic | Tempol Hydroxylamine [cytosol] => Tempol Hydroxylamine [periplasm] | several | - | - | -
Tempol Hydroxylamine diffusion extracellular to periplasm | Tempol Hydroxylamine [extracellular space] <=> Tempol Hydroxylamine [periplasm] | several | - | - | -
Tempol 1-O-Glucuronide And 4-O-Glucoside diffusion extracellular to periplasm | Tempol 1-O-Glucuronide And 4-O-Glucoside [extracellular space] <=> Tempol 1-O-Glucuronide And 4-O-Glucoside [periplasm] | several | - | - | -
Glucuronate transport in via proton symport Tempol 1-O-Glucuronide And 4-O-Glucoside, periplasmatic | H+ [periplasm] + Tempol 1-O-Glucuronide And 4-O-Glucoside [periplasm] => H+ [cytosol] + Tempol 1-O-Glucuronide And 4-O-Glucoside [cytosol] | several | - | - | -
Tempol 4-O-Glucuronide diffusion extracellular to periplasm | Tempol 4-O-Glucuronide [extracellular space] <=> Tempol 4-O-Glucuronide [periplasm] | several | - | - | -
Glucuronate transport in via proton symport Tempol 4-O-Glucuronide, periplasmatic | H+ [periplasm] + Tempol 4-O-Glucuronide [periplasm] => H+ [cytosol] + Tempol 4-O-Glucuronide [cytosol] | several | - | - | -
beta-glucuronidase reaction product export Tempol 4-O-Glucoside, periplasmatic | Tempol 4-O-Glucoside [cytosol] => Tempol 4-O-Glucoside [periplasm] | several | - | - | -
Tempol 4-O-Glucoside diffusion extracellular to periplasm | Tempol 4-O-Glucoside [extracellular space] <=> Tempol 4-O-Glucoside [periplasm] | several | - | - | -
Trehalose diffusion extracellular to periplasm | Trehalose [extracellular space] <=> Trehalose [periplasm] | several | - | - | -
trehalose transport via PEP:Pyr PTS, periplasmatic | Phosphoenolpyruvate [cytosol] + Trehalose [periplasm] => Pyruvate [cytosol] + alpha,alpha-Trehalose 6-phosphate [cytosol] | several | 2.7.1.69 | - | -
L-tryptophan diffusion extracellular to periplasm | L-tryptophan [extracellular space] <=> L-tryptophan [periplasm] | several | - | - | -
L-tryptophan reversible transport via proton symport, periplasmatic | H+ [periplasm] + L-tryptophan [periplasm] <=> H+ [cytosol] + L-tryptophan [cytosol] | several | - | - | -
thiomethyl-sulphoxide-acetaminophen-glucuronide diffusion extracellular to periplasm | thiomethyl-sulphoxide-acetaminophen-glucuronide [extracellular space] <=> thiomethyl-sulphoxide-acetaminophen-glucuronide [periplasm] | several | - | - | -
Glucuronate transport in via proton symport thiomethyl-sulphoxide-acetaminophen-glucuronide, periplasmatic | H+ [periplasm] + thiomethyl-sulphoxide-acetaminophen-glucuronide [periplasm] => H+ [cytosol] + thiomethyl-sulphoxide-acetaminophen-glucuronide [cytosol] | several | - | - | -
thiosulfate(2-) diffusion extracellular to periplasm | thiosulfate(2-) [extracellular space] <=> thiosulfate(2-) [periplasm] | several | - | - | -
thiosulfate transport via ABC system, periplasmatic | ATP [cytosol] + H2O [cytosol] + thiosulfate(2-) [periplasm] => ADP [cytosol] + H+ [cytosol] + phosphate [cytosol] + thiosulfate(2-) [cytosol] | several | 3.6.3.25 | - | -
tetradecanoate (n-C14:0) diffusion extracellular to periplasm | tetradecanoate (n-C14:0) [extracellular space] <=> tetradecanoate (n-C14:0) [periplasm] | several | - | - | -
Tetradecanoate transport via proton symport, periplasmatic | H+ [periplasm] + tetradecanoate (n-C14:0) [periplasm] => H+ [cytosol] + tetradecanoate (n-C14:0) [cytosol] | several | - | - | -
L-tyrosine diffusion extracellular to periplasm | L-tyrosine [extracellular space] <=> L-tyrosine [periplasm] | several | - | - | -
L-tyrosine reversible transport via proton symport, periplasmatic | H+ [periplasm] + L-tyrosine [periplasm] <=> H+ [cytosol] + L-tyrosine [cytosol] | several | - | - | -
uracil diffusion extracellular to periplasm | uracil [extracellular space] <=> uracil [periplasm] | several | - | - | -
uracil transport in via proton symport, periplasmatic | H+ [periplasm] + uracil [periplasm] => H+ [cytosol] + uracil [cytosol] | several | - | - | -
Uridine diffusion extracellular to periplasm | Uridine [extracellular space] <=> Uridine [periplasm] | several | - | - | -
Uridine Transport in via Proton Symport Reversible, periplasmatic | H+ [periplasm] + Uridine [periplasm] <=> H+ [cytosol] + Uridine [cytosol] | several | - | - | -
Uridine Transport in via Sodium Symport, periplasmatic | Sodium [periplasm] + Uridine [periplasm] => Sodium [cytosol] + Uridine [cytosol] | several | - | - | -
L-valine diffusion extracellular to periplasm | L-valine [extracellular space] <=> L-valine [periplasm] | several | - | - | -
L-valine transport via ABC system, periplasmatic | ATP [cytosol] + H2O [cytosol] + L-valine [periplasm] => ADP [cytosol] + H+ [cytosol] + phosphate [cytosol] + L-valine [cytosol] | several | - | - | -
L-valine reversible transport via proton symport, periplasmatic | H+ [periplasm] + L-valine [periplasm] <=> H+ [cytosol] + L-valine [cytosol] | several | - | - | -
L-Valine Transport in via Sodium Symport, periplasmatic | Sodium [periplasm] + L-valine [periplasm] => Sodium [cytosol] + L-valine [cytosol] | several | - | - | -
Xanthine diffusion extracellular to periplasm | Xanthine [extracellular space] <=> Xanthine [periplasm] | several | - | - | -
xanthine transport in via proton symport, periplasmatic | H+ [periplasm] + Xanthine [periplasm] => H+ [cytosol] + Xanthine [cytosol] | several | - | - | -
xanthosine diffusion extracellular to periplasm | xanthosine [extracellular space] <=> xanthosine [periplasm] | several | - | - | -
Xanthosine transport via proton symport (periplasm), periplasmatic | H+ [periplasm] + xanthosine [periplasm] <=> H+ [cytosol] + xanthosine [cytosol] | several | - | - | -
aldehydo-D-xylose diffusion extracellular to periplasm | aldehydo-D-xylose [extracellular space] <=> aldehydo-D-xylose [periplasm] | several | - | - | -
D-xylose transport via ABC system, periplasmatic | ATP [cytosol] + H2O [cytosol] + aldehydo-D-xylose [periplasm] => ADP [cytosol] + H+ [cytosol] + phosphate [cytosol] + aldehydo-D-xylose [cytosol] | several | - | - | -
D-Xylose Reversible Transport, periplasmatic | aldehydo-D-xylose [periplasm] <=> aldehydo-D-xylose [cytosol] | several | - | - | -
Zinc diffusion extracellular to periplasm | Zinc [extracellular space] <=> Zinc [periplasm] | several | - | - | -
zinc transport via ABC system, periplasmatic | ATP [cytosol] + H2O [cytosol] + Zinc [periplasm] => ADP [cytosol] + H+ [cytosol] + phosphate [cytosol] + Zinc [cytosol] | several | 3.6.3.5 | - | -